One subsystem of model_aferrooxidans_new (ruirnunes/MicrobialCommunity), a genome-scale metabolic model of an organism or community that the file does not name: 5 reactions and 2 genes.

1. 9-cis-Retinal + Oxygen + H2O <=> 9-cis-Retinoic acid + Hydrogen peroxide, EC 1.2.3.1
   H2O + Oxygen + 9-cis-Retinal ⇌ Hydrogen peroxide + 9-cis-Retinoic acid  (inside)
   Genes: ACU54507

2. Bathorhodopsin <=> Lumirhodopsin
   Bathorhodopsin ⇌ Lumirhodopsin  (inside)

3. Lumirhodopsin <=> Metarhodopsin
   Lumirhodopsin ⇌ Metarhodopsin  (inside)

4. Retinol + NAD+ <=> Retinal + NADH + H+, EC 1.1.1.105, 1.1.1.1
   NAD+ + Retinol ⇌ H+ + Retinal + NADH  (inside)
   Genes: ACU53234

5. Retinal + Oxygen + H2O <=> Retinoate + Hydrogen peroxide, EC 1.2.3.1
   H2O + Oxygen + Retinal ⇌ Retinoate + Hydrogen peroxide  (inside)
   Genes: ACU54507

Subsystem: Retinol metabolism